One subsystem of 999422.3 (emmamglass/ProbioticsAndWomensHealth), a genome-scale metabolic model of Segatella maculosa OT 289: 14 reactions and 16 genes.
The model file names no subsystems; reactions are grouped by the subsystem or pathway that their identifiers have in BiGG, VMH, KEGG or MetaCyc, so a group may be only a fragment of its pathway.
The model names genes by KEGG entries, such as pmuc:ING2E5A_2393. These are probably homologs, not this organism's own genes.

1. NAD diphosphatase, EC 3.6.1.22, 3.6.1.9
   H2O + NAD => Nicotinamide ribonucleotide + AMP + 2 H+  (cytosol)
   Genes: pmuc:ING2E5A_2393 or poc:NCTC13071_01717

2. Nicotinamide-D-ribonucleotide amidohydrolase, EC 3.5.1.42
   H2O + Nicotinamide ribonucleotide <=> NH3 + Nicotinate ribonucleotide  (cytosol)
   Genes: poc:NCTC13071_01742

3. Deamino-NAD+ nucleotidohydrolase, EC 3.6.1.22, 3.6.1.9
   Deamido-NAD + H2O <=> AMP + 2 H+ + Nicotinate ribonucleotide  (cytosol)
   Genes: pmuc:ING2E5A_2393 or poc:NCTC13071_01717

4. Nicotinate Phosphoribosyltransferase, EC 2.4.2.11
   PPi + Nicotinate ribonucleotide <=> PRPP + Niacin  (cytosol)
   Genes: poc:NCTC13071_00475

5. Nicotinate D-ribonucleoside:orthophosphate ribosyltransferase, EC 2.4.2.1
   Nicotinate D-ribonucleoside + Phosphate <=> H+ + Niacin + Ribose 1-phosphate  (cytosol)
   Genes: pdt:Prede_1993

6. Nicotinamidase, EC 3.5.1.19, 3.5.1.4
   H2O + Nicotinamide <=> NH3 + Niacin  (cytosol)
   Genes: peo:AS203_00885

7. N-Ribosylnicotinamide:orthophosphate ribosyltransferase, EC 2.4.2.1
   Phosphate + N-Ribosylnicotinamide <=> Nicotinamide + H+ + Ribose 1-phosphate  (cytosol)
   Genes: pdt:Prede_1993

8. Nicotinate D-ribonucleotide phosphohydrolase, EC 3.1.3.5
   H2O + Nicotinate ribonucleotide => Nicotinate D-ribonucleoside + Phosphate  (cytosol)
   Genes: lan:Lacal_2144 or poc:NCTC13071_00159 or plab:C6361_35820 or dun:FDZ78_08885 or poc:NCTC13071_02344

9. Atp:Nicotinamide-Nucleotide Adenylyltransferase, Nucleus, EC 2.7.7.1, 2.7.7.18
   ATP + Nicotinate ribonucleotide => PPi + Deamido-NAD  (cytosol)
   Genes: poc:NCTC13071_00806 or vbc:C5Q97_19795

10. Nad(+) Synthase (Glutamine-Hydrolysing), EC 6.3.5.1
   H2O + ATP + L-Glutamine + Deamido-NAD => NAD + PPi + AMP + L-Glutamate + 2 H+  (cytosol)
   Genes: poc:NCTC13071_01343

11. Nicotinamide ribonucleotide phosphohydrolase, EC 3.1.3.5
   H2O + Nicotinamide ribonucleotide <=> N-Ribosylnicotinamide + Phosphate  (cytosol)
   Genes: lan:Lacal_2144 or poc:NCTC13071_00159 or plab:C6361_35820 or dun:FDZ78_08885 or poc:NCTC13071_02344

12. Atp:Nicotinamide-Nucleotide Adenylyltransferase, Nucleus, EC 2.7.7.1, 2.7.7.18
   ATP + Nicotinamide ribonucleotide <=> NAD + PPi  (cytosol)
   Genes: poc:NCTC13071_00806 or vbc:C5Q97_19795

13. Quinolinate Synthase, EC 2.5.1.72
   Iminoaspartate + Glycerone-phosphate => Quinolinate + 2 H2O + Phosphate + H+  (cytosol)
   Genes: saga:M5M_19155

14. Rxnbwi-19.X, EC 2.7.1.23
   ATP + NAD <=> NADP + ADP + H+  (cytosol)
   Genes: poc:NCTC13071_00969

Genes: pmuc:ING2E5A_2393, poc:NCTC13071_01717, poc:NCTC13071_01742, poc:NCTC13071_00475, lan:Lacal_2144, poc:NCTC13071_00159, plab:C6361_35820, dun:FDZ78_08885, poc:NCTC13071_02344, poc:NCTC13071_00806, vbc:C5Q97_19795, saga:M5M_19155, pdt:Prede_1993, poc:NCTC13071_01343, poc:NCTC13071_00969, peo:AS203_00885

Subsystem: Nicotinate and nicotinamide metabolism